MetaCyc:L-methionine biosynthesis II in an organism or community that the file does not name
Subsystem of Model Exported from COBRA Toolbox (emilpaulitz/PCM), a genome-scale metabolic model of an organism or community that the file does not name. It holds 4 reactions and 2 genes.

- Homocysteine + 5-Methyltetrahydropteroyltri-L-glutamate -> L-Methionine + Tetrahydropteroyltri-L-glutamate in the chloroplast. 5-Methyltetrahydropteroyltri-L-glutamate:L-homocysteine S-methyltransferase (EC 2.1.1.14), encoded by ATZin9_5G28390.
- Adenosine 5-triphosphate + Homoserine -> Adenosine 5-diphosphate + H+, proton + O-Phosphohomoserine in the chloroplast. H-Ser kinase (EC 2.7.1.39), encoded by ATZin9_2G18590.
- Dehydroalanine -> 2-Iminopropanoate in the chloroplast. R11100 (EC 4.1.99.1, 4.1.99.2, 4.3.1.17, 4.3.3.8), no gene assigned. Evidence and GPR from Uniprot or BRENDA
- H2O, water + 2-Iminopropanoate -> Ammonia + Pyruvate in the chloroplast. 2-iminopropanoate aminohydrolase (EC 3.5.99.10, 4.1.99.1, 4.1.99.2, 4.3.1.17), no gene assigned. Evidence and GPR from Uniprot or BRENDA

Genes: ATZin9_5G28390, ATZin9_2G18590